One subsystem of AGORA 1.03 Listeria monocytogenes serotype 7 SLCC 2482, a genome-scale metabolic model of Listeria monocytogenes serotype 7 SLCC 2482: 9 reactions and 6 genes.

reaction | equation | compartment | EC | gene rule | PMID
Myo-Inositol 1-Phosphatase | H2O + 1D-myo-inositol 1-phosphate(2-) → myo-inositol + phosphate | cytosol | 3.1.3.25 | 863767.5.peg.1116 | -
inositol 2 dehydrogenase | myo-inositol + NAD+ → 2-Inosose + H+ + NADH | cytosol | 1.1.1.18 | 863767.5.peg.2225 | -
2-Inosose dehydratase | 2-Inosose → D-2,3-Diketo 4-deoxy-epi-inositol + H2O | cytosol | 4.2.1.44 | 863767.5.peg.2228 | -
D-2,3-Diketo 4-deoxy-epi-inositol dehydratase | D-2,3-Diketo 4-deoxy-epi-inositol + H2O → 2-deoxy-5-keto-D-gluconic acid + H+ | cytosol | 3.7.1 | 863767.5.peg.386 | -
5-deoxy-glucuronate isomerase (EC 5.3.1.-) | 5-Deoxy glucuronic acid ⇌ 2-deoxy-5-keto-D-gluconic acid | cytosol | - | 863767.5.peg.384 | -
2-Deoxy-5-Keto-D-gluconate kinase | ATP + 2-deoxy-5-keto-D-gluconic acid → ADP + 6-phosphonato-5-dehydro-2-deoxy-D-gluconate(3-) + H+ | cytosol | 2.7.1.92 | 863767.5.peg.384 and 863767.5.peg.385 | -
D-2,3-Dikety 4-deoxy-epi-inisitol dehydratase | D-2,3-Diketo 4-deoxy-epi-inositol + H2O → 5-Deoxy glucuronic acid + H+ | cytosol | - | 863767.5.peg.386 | -
Myo-Inositol 3-Phosphatase | H2O + 1D-myo-inositol 3-phosphate(2-) → myo-inositol + phosphate | cytosol | 3.1.3.25 | 863767.5.peg.1116 | -
Myo-Inositol 4-Phosphatase | H2O + 1D-myo-inositol 4-phosphate(2-) → myo-inositol + phosphate | cytosol | 3.1.3.25 | 863767.5.peg.1116 | -

Genes: 863767.5.peg.2228, 863767.5.peg.384, 863767.5.peg.385, 863767.5.peg.386, 863767.5.peg.2225, 863767.5.peg.1116

Subsystem: Inositol phosphate metabolism